GCA_051201525.1 (dienerlab/2026_strain_course): isopropanol biosynthesis (engineered)
Organism: an organism or community that the file does not name
20 reactions and 1 gene.

1. Succinyl-CoA:acetyl-CoA C-acyltransferase, EC 2.3.1.16, 2.3.1.9
   CoA + 3-Oxoadipyl-CoA -> Acetyl-CoA + Succinyl-CoA  (cytosol)
   Genes: CP170812_1_1181

2. Acetyl-CoA:acetyl-CoA C-acetyltransferase, EC 2.3.1.16, 2.3.1.9
   2 Acetyl-CoA <-> CoA + Acetoacetyl-CoA  (cytosol)
   Genes: CP170812_1_1181

3. acetyl-CoA:propanoyl-CoA 2-C-acetyltransferase, EC 2.3.1.16, 2.3.1.9
   Acetyl-CoA + Propionyl-CoA <-> CoA + 2-Methylacetoacetyl-CoA  (cytosol)
   Genes: CP170812_1_1181

4. butanoyl-CoA:acetyl-CoA C-butanoyltransferase, EC 2.3.1.16, 2.3.1.9
   Acetyl-CoA + Butyryl-CoA <-> CoA + 3-Oxohexanoyl-CoA  (cytosol)
   Genes: CP170812_1_1181

5. Octanoyl-CoA:acetyl-CoA C-acyltransferase, EC 2.3.1.16, 2.3.1.9
   Acetyl-CoA + Octanoyl-CoA <-> CoA + 3-Oxodecanoyl-CoA  (cytosol)
   Genes: CP170812_1_1181

6. myristoyl-CoA:acetylCoA C-myristoyltransferase, EC 2.3.1.16, 2.3.1.9
   Acetyl-CoA + Myristoyl-CoA <-> CoA + 3-Oxopalmitoyl-CoA  (cytosol)
   Genes: CP170812_1_1181

7. Decanoyl-CoA:acetyl-CoA C-acyltransferase, EC 2.3.1.16, 2.3.1.9
   Acetyl-CoA + Decanoyl-CoA <-> CoA + 3-Oxododecanoyl-CoA  (cytosol)
   Genes: CP170812_1_1181

8. Hexanoyl-CoA:acetyl-CoA C-acyltransferase, EC 2.3.1.16, 2.3.1.9
   Acetyl-CoA + Hexanoyl-CoA <-> CoA + 3-Oxooctanoyl-CoA  (cytosol)
   Genes: CP170812_1_1181

9. rxn03796, EC 2.3.1.16, 2.3.1.9
   CoA + Benzoyl acetyl-CoA <-> H+ + Acetyl-CoA + Benzoyl-CoA  (cytosol)
   Genes: CP170812_1_1181

10. Acyl-CoA:acetyl-CoA C-acyltransferase, EC 2.3.1.16, 2.3.1.9
   Acetyl-CoA + Acyl-CoA <-> CoA + 3-Oxoacyl-CoA  (cytosol)
   Genes: CP170812_1_1181

11. Lauroyl-CoA:acetyl-CoA C-acyltransferase, EC 2.3.1.16, 2.3.1.9
   Acetyl-CoA + Lauroyl-CoA <-> CoA + 3-Oxotetradecanoyl-CoA  (cytosol)
   Genes: CP170812_1_1181

12. rxn07681, EC 2.3.1.16, 2.3.1.9
   Acetyl-CoA + OPC6-CoA <-> CoA + 3-Oxo-OPC8-CoA  (cytosol)
   Genes: CP170812_1_1181

13. rxn07685, EC 2.3.1.16, 2.3.1.9
   Acetyl-CoA + OPC4-CoA <-> CoA + 3-Oxo-OPC6-CoA  (cytosol)
   Genes: CP170812_1_1181

14. rxn07689, EC 2.3.1.16, 2.3.1.9
   Acetyl-CoA + (+)-7-Isojasmonic acid CoA <-> CoA + 3-Oxo-OPC4-CoA  (cytosol)
   Genes: CP170812_1_1181

15. rxn07727, EC 2.3.1.16, 2.3.1.9
   Acetyl-CoA + (4Z,7Z,10Z,13Z,16Z,19Z)-Docosahexaenoyl-CoA <-> CoA + (6Z,9Z,12Z,15Z,18Z,21Z)-3-Oxotetracosahexa-6,9,12,15,18,21-enoyl-CoA  (cytosol)
   Genes: CP170812_1_1181

16. rxn07743, EC 2.3.1.16, 2.3.1.9
   Acetyl-CoA + (4Z,7Z,10Z,13Z,16Z)-Docosapentaenoyl-CoA <-> CoA + (6Z,9Z,12Z,15Z,18Z)-3-Oxotetracosapenta-6,9,12,15,18-enoyl-CoA  (cytosol)
   Genes: CP170812_1_1181

17. 7-methyl-3-oxo-6-octenoyl-CoA:acetyl-CoA C-acyltransferase, EC 2.3.1.16, 2.3.1.9
   CoA + 7-Methyl-3-oxo-6-octenoyl-CoA <-> Acetyl-CoA + 5-Methylhex-4-enoyl-CoA  (cytosol)
   Genes: CP170812_1_1181

18. 3-methylcrotonyl-CoA:acetyl-CoA C-acyltransferase, EC 2.3.1.16, 2.3.1.9
   CoA + 5-Methyl-3-oxo-4-hexenoyl-CoA <-> H+ + Acetyl-CoA + Dimethylacryloyl-CoA  (cytosol)
   Genes: CP170812_1_1181

19. acetyl-CoA C-acyltransferase, putative / 3-ketoacyl-CoA thiolase, putative, EC 2.3.1.16, 2.3.1.9
   CoA + 3alpha,7alpha-Dihydroxy-5beta-24-oxocholestanoyl-CoA -> Propionyl-CoA + Chenodeoxyglycocholoyl-CoA  (cytosol)
   Genes: CP170812_1_1181

20. 3-ketoacyl-CoA thiolase, EC 2.3.1.16, 2.3.1.9
   CoA + 3-Oxostearoyl-CoA -> H+ + Acetyl-CoA + Palmitoyl-CoA  (cytosol)
   Genes: CP170812_1_1181